Folate Metabolism in Propionibacterium acidifaciens DSM 21887
Subsystem of EMBL GEMs Propionibacterium acidifaciens DSM 21887, a genome-scale metabolic model of Propionibacterium acidifaciens DSM 21887. It holds 12 reactions and 8 genes.
The model file names no subsystems; reactions are grouped by the subsystem or pathway that their identifiers have in BiGG, VMH, KEGG or MetaCyc, so a group may be only a fragment of its pathway.

reaction | equation | compartment | EC | gene rule | PMID
Folate reductase | NADPH + Folate -> 7,8-Dihydrofolate + NADP+ | cytosol | 1.5.1.3 | WP_051245573.1 | -
Formate-tetrahydrofolate ligase | ATP + Formate + 5,6,7,8-Tetrahydrofolate -> 10-Formyltetrahydrofolate + ADP + Phosphate | cytosol | 6.3.4.3 | WP_028706229.1 | -
Methenyltetrahydrofolate cyclohydrolase | H2O + 5,10-Methenyltetrahydrofolate <-> 10-Formyltetrahydrofolate + H+ | cytosol | 3.5.4.9 | WP_028706229.1 or WP_028706446.1 | -
Glycolaldehyde dehydrogenase | Glycolaldehyde + H2O + NAD+ -> Glycolate + 2 H+ + NADH | cytosol | 1.2.1.21 | WP_028707255.1 | -
Glycine Cleavage System | Glycine + NAD+ + 5,6,7,8-Tetrahydrofolate -> CO2 + 5,10-Methylenetetrahydrofolate + NADH + Ammonium | cytosol | 2.1.2.10 | EGX94_RS01010 [WP_021798879_1] | -
Methylenetetrahydrofolate dehydrogenase (NADP) | 5,10-Methylenetetrahydrofolate + NADP+ <-> 5,10-Methenyltetrahydrofolate + NADPH | cytosol | 1.5.1.5 | WP_028706446.1 | -
Methylenetetrahydrofolate dehydrogenase  NAD | 5,10-Methylenetetrahydrofolate + NAD+ -> 5,10-Methenyltetrahydrofolate + NADH | cytosol | 1.5.1.15 | WP_028706446.1 | -
5,10-methylenetetrahydrofolate reductase (NADH) | 2 H+ + 5,10-Methylenetetrahydrofolate + NADH -> 5-Methyltetrahydrofolate + NAD+ | cytosol | 1.5.1.20 | WP_028706168.1 | -
5,10-methylenetetrahydrofolate reductase (NADH) | H+ + 5,10-Methylenetetrahydrofolate + NADH -> 5-Methyltetrahydrofolate + NAD+ | cytosol | 1.5.1.20 | WP_028706168.1 | -
5 10 methylenetetrahydrofolatereductase  NADPH | 2 H+ + 5,10-Methylenetetrahydrofolate + NADPH -> 5-Methyltetrahydrofolate + NADP+ | cytosol | 1.5.1.20 | WP_028706168.1 | -
2-amino-4-hydroxy-6-hydroxymethyldihydropteridine diphosphokinase | ATP + 2 Amino 4 hydroxy 6 hydroxymethyl 7 8 dihydropteridine -> AMP + H+ + 2 Amino 4 hydroxy 6 hydroxymethyl 7 8 dihydropteridine diphosphate | cytosol | - | folK [WP_021796750_1] | -
Dihydropteroate synthase | 4-Aminobenzoate + 2 Amino 4 hydroxy 6 hydroxymethyl 7 8 dihydropteridine diphosphate -> Dihydropteroate + Diphosphate | cytosol | 2.5.1.15 | WP_043120520.1 | -

Genes: WP_043120520.1, WP_051245573.1, WP_028706229.1, WP_028707255.1, EGX94_RS01010, folK, WP_028706446.1, WP_028706168.1